# Riboflavin metabolism - Bacillus sp. SD-4
KEGG pathway basd00740
Organism: Bacillus sp. SD-4 (Prokaryotes > Bacteria > Bacilli > Bacillus)
Derived from the reference map by orthology, which does not show that the pathway is active here.
Class: Metabolism > Metabolism of cofactors and vitamins

Riboflavin biosynthesis, plants and bacteria, GTP => riboflavin/FMN/FAD (module M00125, complete in this genome):
(1) GTP => 2,5-Diamino-6-(5-phospho-D-ribosylamino)pyrimidin-4(3H)-one. GTP + 4 H2O <=> Formate + 2,5-Diamino-6-(5-phospho-D-ribosylamino)pyrimidin-4(3H)-one + 2 Orthophosphate (R00425, EC 3.5.4.25). Catalysed by GTP cyclohydrolase II: LCG60_06060; 3,4-dihydroxy 2-butanone 4-phosphate synthase / GTP cyclohydrolase II: ribBA (LCG60_01675).
(2) 2,5-Diamino-6-(5-phospho-D-ribosylamino)pyrimidin-4(3H)-one => 5-Amino-6-(5'-phosphoribosylamino)uracil. 2,5-Diamino-6-(5-phospho-D-ribosylamino)pyrimidin-4(3H)-one + H2O <=> 5-Amino-6-(5'-phosphoribosylamino)uracil + Ammonia (R03459, EC 3.5.4.26). Catalysed by diaminohydroxyphosphoribosylaminopyrimidine deaminase / 5-amino-6-(5-phosphoribosylamino)uracil reductase: ribD (LCG60_01665), ribD (LCG60_06065).
(3) 5-Amino-6-(5'-phosphoribosylamino)uracil => 5-Amino-6-(5'-phospho-D-ribitylamino)uracil. 5-Amino-6-(5'-phospho-D-ribitylamino)uracil + NADP+ <=> 5-Amino-6-(5'-phosphoribosylamino)uracil + NADPH + H+ (R03458, EC 1.1.1.193). Catalysed by diaminohydroxyphosphoribosylaminopyrimidine deaminase / 5-amino-6-(5-phosphoribosylamino)uracil reductase: ribD.
(4) 5-Amino-6-(5'-phospho-D-ribitylamino)uracil => 5-Amino-6-(1-D-ribitylamino)uracil. 5-Amino-6-(5'-phospho-D-ribitylamino)uracil + H2O <=> 5-Amino-6-(1-D-ribitylamino)uracil + Orthophosphate (R07280, EC 3.1.3.104). Catalysed by 5-amino-6-(5-phospho-D-ribitylamino)uracil phosphatase: LCG60_15470.
(5) New starting compound: D-Ribulose 5-phosphate => L-3,4-Dihydroxybutan-2-one 4-phosphate. D-Ribulose 5-phosphate <=> L-3,4-Dihydroxybutan-2-one 4-phosphate + Formate (R07281, EC 4.1.99.12). Catalysed by 3,4-dihydroxy 2-butanone 4-phosphate synthase / GTP cyclohydrolase II: ribBA.
(6) 5-Amino-6-(1-D-ribitylamino)uracil + L-3,4-Dihydroxybutan-2-one 4-phosphate => 6,7-Dimethyl-8-(D-ribityl)lumazine. 5-Amino-6-(1-D-ribitylamino)uracil + L-3,4-Dihydroxybutan-2-one 4-phosphate <=> 6,7-Dimethyl-8-(D-ribityl)lumazine + 2 H2O + Orthophosphate (R04457, EC 2.5.1.78). Catalysed by 6,7-dimethyl-8-ribityllumazine synthase: ribH (LCG60_01680).
(7) 6,7-Dimethyl-8-(D-ribityl)lumazine => Riboflavin. 2 6,7-Dimethyl-8-(D-ribityl)lumazine <=> Riboflavin + 5-Amino-6-(1-D-ribitylamino)uracil (R00066, EC 2.5.1.9). Catalysed by riboflavin synthase: ribE (LCG60_01670).
(8) Riboflavin => FMN. ATP + Riboflavin <=> ADP + FMN (R00549, EC 2.7.1.26). Catalysed by riboflavin kinase / FMN adenylyltransferase: ribF (LCG60_00140), LCG60_12295.
(9) FMN => FAD. ATP + FMN <=> Diphosphate + FAD (R00161, EC 2.7.7.2). Catalysed by riboflavin kinase / FMN adenylyltransferase: ribF, LCG60_12295.

Further reactions:
FMN => Reduced FMN. Reduced FMN + NADP+ <=> FMN + NADPH + H+ (R05706, EC 1.5.1.38). Catalysed by FMN reductase (NADPH): nfsA (LCG60_14220).
Dimethylallyl diphosphate => Dimethylallyl phosphate. Dimethylallyl diphosphate + H2O <=> Dimethylallyl phosphate + Orthophosphate (R12896, EC 3.6.1.-). Catalysed by ADP-ribose diphosphatase: LCG60_01590.
Prenol => Dimethylallyl phosphate. Prenol + ATP <=> Dimethylallyl phosphate + ADP (R12897, EC 2.7.1.-). Catalysed by hydroxyethylthiazole kinase: thiM (LCG60_23315).

Modules complete in this genome:
Riboflavin biosynthesis, plants and bacteria, GTP => riboflavin/FMN/FAD (M00125)
